SRR9205927.asm1 (Gibbons-Lab/2021_microbiome_course_data): Transport, Inner Membrane (part 1 of 2)
Organism: an organism or community that the file does not name
223 reactions and 82 genes.
The model file names no subsystems; reactions are grouped by the subsystem or pathway that their identifiers have in BiGG, VMH, KEGG or MetaCyc, so a group may be only a fragment of its pathway.

1. 1,2 diacylglycerol transport via flipping (periplasm to cytoplasm, n-C12:0) (12DGR120tipp)
   1,2-Diacyl-sn-glycerol (didodecanoyl, n-C12:0) [periplasm] -> 1,2-Diacyl-sn-glycerol (didodecanoyl, n-C12:0) [cytosol]

2. 1,2 diacylglycerol transport via flipping (periplasm to cytoplasm, n-C14:0) (12DGR140tipp)
   1,2-Diacyl-sn-glycerol (ditetradecanoyl, n-C14:0) [periplasm] -> 1,2-Diacyl-sn-glycerol (ditetradecanoyl, n-C14:0) [cytosol]

3. 1,2 diacylglycerol transport via flipping (periplasm to cytoplasm, n-C14:1) (12DGR141tipp)
   1,2-Diacyl-sn-glycerol (ditetradec-7-enoyl, n-C14:1) [periplasm] -> 1,2-Diacyl-sn-glycerol (ditetradec-7-enoyl, n-C14:1) [cytosol]

4. 1,2 diacylglycerol transport via flipping (periplasm to cytoplasm, n-C16:0) (12DGR160tipp)
   1,2-Diacyl-sn-glycerol (dihexadecanoyl, n-C16:0) [periplasm] -> 1,2-Diacyl-sn-glycerol (dihexadecanoyl, n-C16:0) [cytosol]

5. 1,2 diacylglycerol transport via flipping (periplasm to cytoplasm, n-C16:1) (12DGR161tipp)
   1,2-Diacyl-sn-glycerol (dihexadec-9-enoyl, n-C16:1) [periplasm] -> 1,2-Diacyl-sn-glycerol (dihexadec-9-enoyl, n-C16:1) [cytosol]

6. 1,2 diacylglycerol transport via flipping (periplasm to cytoplasm, n-C18:0) (12DGR180tipp)
   1,2-Diacyl-sn-glycerol (dioctadecanoyl, n-C18:0) [periplasm] -> 1,2-Diacyl-sn-glycerol (dioctadecanoyl, n-C18:0) [cytosol]

7. 1,2 diacylglycerol transport via flipping (periplasm to cytoplasm, n-C18:1) (12DGR181tipp)
   1,2-Diacyl-sn-glycerol (dioctadec-11-enoyl, n-C18:1) [periplasm] -> 1,2-Diacyl-sn-glycerol (dioctadec-11-enoyl, n-C18:1) [cytosol]

8. (R)-Propane-1,2-diol facilitated transport (periplasm) (12PPDRtpp)
   (R)-Propane-1,2-diol [periplasm] <-> (R)-Propane-1,2-diol [cytosol]
   Genes: k141_83_166

9. (S)-Propane-1,2-diol facilitated transport (periplasm) (12PPDStpp)
   (S)-Propane-1,2-diol [periplasm] <-> (S)-Propane-1,2-diol [cytosol]
   Genes: k141_83_166

10. 1,4-alpha-D-glucan transport via ABC system (periplasm) (14GLUCANabcpp)
   1,4-alpha-D-glucan [periplasm] + ATP [cytosol] + H2O [cytosol] -> 1,4-alpha-D-glucan [cytosol] + ADP [cytosol] + H+ [cytosol] + Phosphate [cytosol]
   Genes: k141_20_30 or k141_79_15

11. 2 5 diketo D gluconate transport via proton symport  reversible  periplasm (25DKGLCNt2rpp)
   2,5-diketo-D-gluconate [periplasm] + H+ [periplasm] -> 2,5-diketo-D-gluconate [cytosol] + H+ [cytosol]

12. 2-Acyl-sn-glycero-3-phosphoethanolamine (n-C12:0) transporter via facilitated diffusion (periplasm) (2AGPE120tipp)
   2-Acyl-sn-glycero-3-phosphoethanolamine (n-C12:0) [periplasm] -> 2-Acyl-sn-glycero-3-phosphoethanolamine (n-C12:0) [cytosol]

13. 2-Acyl-sn-glycero-3-phosphoethanolamine (n-C14:0) transporter via facilitated diffusion (periplasm) (2AGPE140tipp)
   2-Acyl-sn-glycero-3-phosphoethanolamine (n-C14:0) [periplasm] -> 2-Acyl-sn-glycero-3-phosphoethanolamine (n-C14:0) [cytosol]

14. 2-Acyl-sn-glycero-3-phosphoethanolamine (n-C14:1) transporter via facilitated diffusion (periplasm) (2AGPE141tipp)
   2-Acyl-sn-glycero-3-phosphoethanolamine (n-C14:1) [periplasm] -> 2-Acyl-sn-glycero-3-phosphoethanolamine (n-C14:1) [cytosol]

15. 2-Acyl-sn-glycero-3-phosphoethanolamine (n-C16:0) transporter via facilitated diffusion (periplasm) (2AGPE160tipp)
   2-Acyl-sn-glycero-3-phosphoethanolamine (n-C16:0) [periplasm] -> 2-Acyl-sn-glycero-3-phosphoethanolamine (n-C16:0) [cytosol]

16. 2-Acyl-sn-glycero-3-phosphoethanolamine (n-C16:1) transporter via facilitated diffusion (periplasm) (2AGPE161tipp)
   2-Acyl-sn-glycero-3-phosphoethanolamine (n-C16:1) [periplasm] -> 2-Acyl-sn-glycero-3-phosphoethanolamine (n-C16:1) [cytosol]

17. 2-Acyl-sn-glycero-3-phosphoethanolamine (n-C18:0) transporter via facilitated diffusion (periplasm) (2AGPE180tipp)
   2-Acyl-sn-glycero-3-phosphoethanolamine (n-C18:0) [periplasm] -> 2-Acyl-sn-glycero-3-phosphoethanolamine (n-C18:0) [cytosol]

18. 2-Acyl-sn-glycero-3-phosphoethanolamine (n-C18:1) transporter via facilitated diffusion (periplasm) (2AGPE181tipp)
   2-Acyl-sn-glycero-3-phosphoethanolamine (n-C18:1) [periplasm] -> 2-Acyl-sn-glycero-3-phosphoethanolamine (n-C18:1) [cytosol]

19. 2-Acyl-sn-glycero-3-phosphoglycerol (n-C12:0) transporter via facilitated diffusion (periplasm) (2AGPG120tipp)
   2-Acyl-sn-glycero-3-phosphoglycerol (n-C12:0) [periplasm] -> 2-Acyl-sn-glycero-3-phosphoglycerol (n-C12:0) [cytosol]

20. 2-Acyl-sn-glycero-3-phosphoglycerol (n-C14:1) transporter via facilitated diffusion (periplasm) (2AGPG141tipp)
   2-Acyl-sn-glycero-3-phosphoglycerol (n-C14:1) [periplasm] -> 2-Acyl-sn-glycero-3-phosphoglycerol (n-C14:1) [cytosol]

21. 2-Acyl-sn-glycero-3-phosphoglycerol (n-C16:1) transporter via facilitated diffusion (periplasm) (2AGPG161tipp)
   2-Acyl-sn-glycero-3-phosphoglycerol (n-C16:1) [periplasm] -> 2-Acyl-sn-glycero-3-phosphoglycerol (n-C16:1) [cytosol]

22. 2-Acyl-sn-glycero-3-phosphoglycerol (n-C18:1) transporter via facilitated diffusion (periplasm) (2AGPG181tipp)
   2-Acyl-sn-glycero-3-phosphoglycerol (n-C18:1) [periplasm] -> 2-Acyl-sn-glycero-3-phosphoglycerol (n-C18:1) [cytosol]

23. 2 ketogluconate transporter (2DHGLCNkt_tpp)
   2-Dehydro-D-gluconate [periplasm] + H+ [periplasm] -> 2-Dehydro-D-gluconate [cytosol] + H+ [cytosol]

24. 4 Oxopentanoate transport via Na symport (4OXPTNtpp)
   4 Oxopentanoate [periplasm] + Sodium [periplasm] -> 4 Oxopentanoate [cytosol] + Sodium [cytosol]

25. N-Acetyl-D-glucosamine transport via PEP:Pyr PTS  (periplasm) (ACGAptspp)
   N-Acetyl-D-glucosamine [periplasm] + Phosphoenolpyruvate [cytosol] -> N-Acetyl-D-glucosamine 6-phosphate [cytosol] + Pyruvate [cytosol]
   Genes: k141_88_42

26. Adenine transport via proton symport (reversible) (periplasm) (ADEt2rpp)
   Adenine [periplasm] + H+ [periplasm] -> Adenine [cytosol] + H+ [cytosol]
   Genes: k141_19_26

27. Adenosine transport in via proton symport (periplasm) (ADNt2pp)
   Adenosine [periplasm] + H+ [periplasm] -> Adenosine [cytosol] + H+ [cytosol]
   Genes: k141_53_55

28. D-alanyl-D-alanine (DalaDala) transport via ABC system (periplasm) (ALAALAabcpp)
   D-Alanyl-D-alanine [periplasm] + ATP [cytosol] + H2O [cytosol] -> ADP [cytosol] + D-Alanyl-D-alanine [cytosol] + H+ [cytosol] + Phosphate [cytosol]
   Genes: k141_97_208

29. L-alanine transport via ABC system (periplasm) (ALAabcpp)
   L-Alanine [periplasm] + ATP [cytosol] + H2O [cytosol] -> ADP [cytosol] + L-Alanine [cytosol] + H+ [cytosol] + Phosphate [cytosol]
   Genes: k141_31_33 or k141_55_115 or (k141_55_115 and k141_70_27)

30. L-alanine transport in via proton symport (periplasm) (ALAt2pp)
   L-Alanine [periplasm] + H+ [periplasm] -> L-Alanine [cytosol] + H+ [cytosol]
   Genes: k141_53_109

31. L-alanine transport in via sodium symport (periplasm) (ALAt4pp)
   L-Alanine [periplasm] + Sodium [periplasm] -> L-Alanine [cytosol] + Sodium [cytosol]
   Genes: k141_19_29

32. D-allose transport via ABC system (periplasm) (ALLabcpp)
   D-Allose [periplasm] + ATP [cytosol] + H2O [cytosol] -> ADP [cytosol] + D-Allose [cytosol] + H+ [cytosol] + Phosphate [cytosol]
   Genes: k141_70_27

33. Ampicilin transport  periplasm (APCtpp)
   Ampicillin [periplasm] -> Ampicillin [cytosol]

34. L-arginine transport via ABC system (periplasm) (ARGabcpp), EC 3.6.3.21
   L-Arginine [periplasm] + ATP [cytosol] + H2O [cytosol] -> ADP [cytosol] + L-Arginine [cytosol] + H+ [cytosol] + Phosphate [cytosol]
   Genes: k141_20_43 or k141_25_14 or k141_90_56

35. Arsenite transporter via sodium antiport (periplasm) (ASO3t4pp)
   Arsenite [cytosol] + Sodium [periplasm] -> Arsenite [periplasm] + Sodium [cytosol]
   Genes: k141_112_81

36. L-aspartate transport via ABC system (periplasm) (ASPabcpp), EC 3.6.3.21
   L-Aspartate [periplasm] + ATP [cytosol] + H2O [cytosol] -> ADP [cytosol] + L-Aspartate [cytosol] + H+ [cytosol] + Phosphate [cytosol]
   Genes: k141_20_135 or k141_55_113 or k141_90_56

37. L-aspartate uptake via facillitated diffusion (ASPtpp)
   L-Aspartate [periplasm] <-> L-Aspartate [cytosol]
   Genes: k141_56_67

38. Succinate:aspartate antiporter (periplasm) (SUCASPtpp)
   L-Aspartate [periplasm] + Succinate [cytosol] <-> L-Aspartate [cytosol] + Succinate [periplasm]
   Genes: k141_40_7

39. Succinate transport via diffusion in (periplasm) (SUCCt1pp)
   Succinate [periplasm] <-> Succinate [cytosol]
   Genes: k141_56_67

40. Succinate:fumarate antiporter (periplasm) (SUCFUMtpp)
   Fumarate [periplasm] + Succinate [cytosol] <-> Fumarate [cytosol] + Succinate [periplasm]
   Genes: k141_40_7

41. Fumarate transport via diffusion in (periplasm) (FUMt1pp)
   Fumarate [periplasm] <-> Fumarate [cytosol]
   Genes: k141_56_67

42. Succintate transport via proton symport (3 H) (periplasm) (SUCCt2_3pp)
   3 H+ [periplasm] + Succinate [periplasm] -> 3 H+ [cytosol] + Succinate [cytosol]
   Genes: k141_40_7

43. Succinate:malate antiporter (periplasm) (SUCMALtpp)
   L-Malate [periplasm] + Succinate [cytosol] <-> L-Malate [cytosol] + Succinate [periplasm]
   Genes: k141_40_7

44. Succinate:D-tartrate antiporter (periplasm) (SUCTARTtpp)
   Succinate [cytosol] + D-tartrate [periplasm] <-> Succinate [periplasm] + D-tartrate [cytosol]
   Genes: k141_40_7

45. D Tartrate facilitated transport periplasm (TARTRDtpp)
   D-tartrate [periplasm] <-> D-tartrate [cytosol]
   Genes: k141_70_3

46. L-asparate transport via proton symport (3 H) (periplasm) (ASPt2_3pp)
   L-Aspartate [periplasm] + 3 H+ [periplasm] -> L-Aspartate [cytosol] + 3 H+ [cytosol]
   Genes: k141_40_7

47. L-aspartate transport in via proton symport (periplasm) (ASPt2pp)
   L-Aspartate [periplasm] + H+ [periplasm] -> L-Aspartate [cytosol] + H+ [cytosol]
   Genes: k141_31_50

48. Bicarbonate transport via ABC system (periplasm) (BCT1_syn)
   ATP [cytosol] + H2O [cytosol] + Bicarbonate [periplasm] -> ADP [cytosol] + H+ [cytosol] + Bicarbonate [cytosol] + Phosphate [cytosol]
   Genes: k141_105_32 and k141_97_208

49. Calcium transport via ABC system (periplasm) (CA2abcpp), EC 3.6.3.8
   ATP [cytosol] + Calcium [periplasm] + H2O [cytosol] -> ADP [cytosol] + Calcium [cytosol] + H+ [cytosol] + Phosphate [cytosol]
   Genes: k141_30_26 or k141_97_295

50. L-Cysteinylglycine (Cys-Gly) transport via ABC system (periplasm) (CGLYabcpp)
   ATP [cytosol] + Cys Gly [periplasm] + H2O [cytosol] -> ADP [cytosol] + Cys Gly [cytosol] + H+ [cytosol] + Phosphate [cytosol]
   Genes: k141_97_208

51. Choline transport via ABC system (periplasm) (CHLabcpp)
   ATP [cytosol] + Choline [periplasm] + H2O [cytosol] -> ADP [cytosol] + Choline [cytosol] + H+ [cytosol] + Phosphate [cytosol]
   Genes: k141_11_7 or (k141_11_6 and k141_11_7)

52. Chloramphenicol transport via diffusion  periplasm to cytosol (CMt2ppi)
   Chloramphenicol [periplasm] -> Chloramphenicol [cytosol]

53. CO2 transporter via diffusion (periplasm) (CO2tpp)
   CO2 [periplasm] <-> CO2 [cytosol]
   Genes: none (spontaneous)

54. L-carnitine transport via ABC system (periplasm) (CRNabcpp)
   ATP [cytosol] + L-Carnitine [periplasm] + H2O [cytosol] -> ADP [cytosol] + L-Carnitine [cytosol] + H+ [cytosol] + Phosphate [cytosol]
   Genes: k141_11_7 or (k141_11_6 and k141_11_7) or (k141_11_5 and k141_11_6 and k141_11_7)

55. Crotonobetaine transport via ABC system (periplasm) (CTBTabcpp)
   ATP [cytosol] + Crotonobetaine [periplasm] + H2O [cytosol] -> ADP [cytosol] + Crotonobetaine [cytosol] + H+ [cytosol] + Phosphate [cytosol]
   Genes: (k141_11_6 and k141_11_7) or (k141_11_5 and k141_11_6 and k141_11_7)

56. Cronobetaine outward transport (H+ antiport) (CTBTt2rpp)
   Crotonobetaine [periplasm] + H+ [periplasm] <-> Crotonobetaine [cytosol] + H+ [cytosol]

57. Copper transport via ABC system (periplasm) (CUabcpp), EC 3.6.3.4
   ATP [cytosol] + Copper [periplasm] + H2O [cytosol] -> ADP [cytosol] + Copper [cytosol] + H+ [cytosol] + Phosphate [cytosol]
   Genes: k141_31_139 or k141_38_9

58. Cytidine transport in via proton symport (periplasm) (CYTDt2pp)
   Cytidine [periplasm] + H+ [periplasm] -> Cytidine [cytosol] + H+ [cytosol]
   Genes: k141_53_55

59. Co transport via diffusion (periplasm to cytosol) (Cotpp)
   Carbon monoxide [periplasm] <-> Carbon monoxide [cytosol]
   Genes: none (spontaneous)

60. Deoxyadenosine transport in via proton symport (periplasm) (DADNt2pp)
   Deoxyadenosine [periplasm] + H+ [periplasm] -> Deoxyadenosine [cytosol] + H+ [cytosol]
   Genes: k141_53_55

61. D-alanine transport via ABC peptide transporter (DALAabcpp)
   D-Alanine [periplasm] + ATP [cytosol] + H2O [cytosol] -> ADP [cytosol] + D-Alanine [cytosol] + H+ [cytosol] + Phosphate [cytosol]

62. Deoxycytidine transport in via proton symport (periplasm) (DCYTt2pp)
   Deoxycytidine [periplasm] + H+ [periplasm] -> Deoxycytidine [cytosol] + H+ [cytosol]
   Genes: k141_53_55

63. Deoxyguanosine transport in via proton symport (periplasm) (DGSNt2pp)
   Deoxyguanosine [periplasm] + H+ [periplasm] -> Deoxyguanosine [cytosol] + H+ [cytosol]
   Genes: k141_53_55

64. Deoxyinosine transport in via proton symport (periplasm) (DINSt2pp)
   Deoxyinosine [periplasm] + H+ [periplasm] -> Deoxyinosine [cytosol] + H+ [cytosol]
   Genes: k141_53_55

65. Deoxy D ribose transport via proton symport periplasm (DRIBtpp)
   Deoxyribose [periplasm] + H+ [periplasm] -> Deoxyribose [cytosol] + H+ [cytosol]
   Genes: k141_7_12

66. Deoxyuridine transport in via proton symport (periplasm) (DURIt2pp)
   Deoxyuridine [periplasm] + H+ [periplasm] -> Deoxyuridine [cytosol] + H+ [cytosol]
   Genes: k141_53_55

67. 1-deoxy-d-xyluose transport (DXYLUDtpp)
   1-deoxy-D-xylulose [periplasm] + H+ [periplasm] -> 1-deoxy-D-xylulose [cytosol] + H+ [cytosol]

68. D-lactate transport via proton symport (periplasm) (D_LACt2pp)
   H+ [periplasm] + D-Lactate [periplasm] -> H+ [cytosol] + D-Lactate [cytosol]
   Genes: k141_20_57

69. Fatty-acid--CoA ligase (pentanoate / valerate transport via vectoral Co-A coupling) (FACOAL50t2pp)
   ATP [cytosol] + CoA [cytosol] + H+ [periplasm] + Pentanoate [periplasm] -> AMP [cytosol] + H+ [cytosol] + Diphosphate [cytosol] + Pentanoyl-CoA [cytosol]
   Genes: k141_19_76 or k141_96_23

70. Formaldehyde transport via diffusion (periplasm) (FALDtpp)
   Formaldehyde [periplasm] <-> Formaldehyde [cytosol]
   Genes: none (spontaneous)

71. Iron (III) transport via ABC system (GTP) (periplasm) (FE3Gabcpp)
   Iron (Fe3+) [periplasm] + GTP [cytosol] + H2O [cytosol] -> Iron (Fe3+) [cytosol] + GDP [cytosol] + H+ [cytosol] + Phosphate [cytosol]
   Genes: k141_121_130

72. Enterochelin transport2 via ABC system periplasm (FEENTER2tpp)
   ATP [cytosol] + Enterochelin [cytosol] + H2O [cytosol] -> ADP [cytosol] + Enterochelin [periplasm] + H+ [cytosol] + Phosphate [cytosol]
   Genes: k141_118_32

73. Fructose transport via PEP:Pyr PTS (f6p generating) (periplasm) (FRUpts2pp)
   D-Fructose [periplasm] + Phosphoenolpyruvate [cytosol] -> D-Fructose 6-phosphate [cytosol] + Pyruvate [cytosol]
   Genes: k141_88_42

74. D-fructose transport via PEP:Pyr PTS (periplasm) (FRUptspp)
   D-Fructose [periplasm] + Phosphoenolpyruvate [cytosol] -> D-Fructose 1-phosphate [cytosol] + Pyruvate [cytosol]
   Genes: k141_88_42

75. L-fucose transport via proton symport (periplasm) (FUCtpp)
   L-Fucose [periplasm] + H+ [periplasm] -> L-Fucose [cytosol] + H+ [cytosol]
   Genes: k141_61_115

76. Fumarate transport via proton symport (3 H) (periplasm) (FUMt2_3pp)
   Fumarate [periplasm] + 3 H+ [periplasm] -> Fumarate [cytosol] + 3 H+ [cytosol]
   Genes: k141_40_7

77. Sn-glycerol-3-phosphoglycerol transport via ABC system (periplasm) (G3PGabcpp)
   ATP [cytosol] + Glycerophosphoglycerol [periplasm] + H2O [cytosol] -> ADP [cytosol] + Glycerophosphoglycerol [cytosol] + H+ [cytosol] + Phosphate [cytosol]

78. D-galactarte transport via proton symport, reversible (periplasm) (GALCTt2rpp)
   D-Galactarate [periplasm] + H+ [periplasm] -> D-Galactarate [cytosol] + H+ [cytosol]
   Genes: k141_83_156 or k141_83_68

79. D-galactose transport via ABC system (periplasm) (GALabcpp), EC 3.6.3.17
   ATP [cytosol] + D-Galactose [periplasm] + H2O [cytosol] -> ADP [cytosol] + D-Galactose [cytosol] + H+ [cytosol] + Phosphate [cytosol]
   Genes: k141_70_27

80. D-galactose transport in via proton symport (periplasm) (GALt2pp)
   D-Galactose [periplasm] + H+ [periplasm] -> D-Galactose [cytosol] + H+ [cytosol]
   Genes: k141_53_119 or k141_61_104

81. D-glucuronate transport via proton symport, reversible (periplasm) (GLCURt2rpp)
   D-Glucuronate [periplasm] + H+ [periplasm] -> D-Glucuronate [cytosol] + H+ [cytosol]
   Genes: k141_108_36

82. D-glucose transport via PEP:Pyr PTS (periplasm) (GLCptspp)
   D-Glucose [periplasm] + Phosphoenolpyruvate [cytosol] -> D-Glucose 6-phosphate [cytosol] + Pyruvate [cytosol]
   Genes: k141_88_42

83. D-glucose transport in via proton symport (periplasm) (GLCt2pp)
   D-Glucose [periplasm] + H+ [periplasm] -> D-Glucose [cytosol] + H+ [cytosol]
   Genes: k141_112_90 or k141_53_119 or k141_61_104

84. L-glutamine transport via ABC system (periplasm) (GLNabcpp), EC 3.6.3.21
   ATP [cytosol] + L-Glutamine [periplasm] + H2O [cytosol] -> ADP [cytosol] + L-Glutamine [cytosol] + H+ [cytosol] + Phosphate [cytosol]
   Genes: k141_61_137

85. 4-aminobutyrate/glutamate antiport (periplasm) (GLUABUTt7pp)
   4-Aminobutanoate [cytosol] + L-Glutamate [periplasm] <-> 4-Aminobutanoate [periplasm] + L-Glutamate [cytosol]
   Genes: k141_30_58

86. L-glutamate transport via ABC system (periplasm) (GLUabcpp), EC 3.6.3.21
   ATP [cytosol] + L-Glutamate [periplasm] + H2O [cytosol] -> ADP [cytosol] + L-Glutamate [cytosol] + H+ [cytosol] + Phosphate [cytosol]
   Genes: k141_20_135 or k141_55_113 or k141_90_56

87. L-glutamate transport via proton symport, reversible (periplasm) (GLUt2rpp)
   L-Glutamate [periplasm] + H+ [periplasm] -> L-Glutamate [cytosol] + H+ [cytosol]
   Genes: k141_31_50

88. Glyceraldehyde facilitated diffusion (periplasm) (GLYALDtpp)
   D-Glyceraldehyde [periplasm] <-> D-Glyceraldehyde [cytosol]
   Genes: k141_83_166

89. Glycolate transport via proton symport, reversible (periplasm) (GLYCLTt2rpp)
   Glycolate [periplasm] + H+ [periplasm] -> Glycolate [cytosol] + H+ [cytosol]
   Genes: k141_20_57

90. Glycerol transport via channel (periplasm) (GLYCtpp)
   Glycerol [cytosol] <-> Glycerol [periplasm]
   Genes: k141_83_166 (can also be spontaneous)

91. Guanosine transport in via proton symport (periplasm) (GSNt2pp)
   Guanosine [periplasm] + H+ [periplasm] -> Guanosine [cytosol] + H+ [cytosol]
   Genes: k141_53_55

92. Guanine transport in via proton symport (periplasm) (GUAt2pp)
   Guanine [periplasm] + H+ [periplasm] -> Guanine [cytosol] + H+ [cytosol]
   Genes: k141_19_26

93. Guanine transport via diffusion (periplasm) (GUAtpp)
   Guanine [periplasm] <-> Guanine [cytosol]
   Genes: k141_19_26

94. H2O transport via diffusion (periplasm) (H2Otpp)
   H2O [periplasm] <-> H2O [cytosol]
   Genes: k141_83_166 (can also be spontaneous)

95. Hydrogen transport diffusion (periplasm) (H2tpp)
   Hydrogen [periplasm] <-> Hydrogen [cytosol]
   Genes: (k141_83_140 and k141_83_142) (can also be spontaneous)

96. Mercury  Hg2  transport via diffusion  periplasm to cytoplasm (HG2tppi)
   Mercury charged 2 [periplasm] -> Mercury charged 2 [cytosol]

97. L-histidine transport via ABC system (periplasm) (HISabcpp), EC 3.6.3.21
   ATP [cytosol] + H2O [cytosol] + L-Histidine [periplasm] -> ADP [cytosol] + H+ [cytosol] + L-Histidine [cytosol] + Phosphate [cytosol]
   Genes: k141_31_33 or k141_90_56

98. L-isoleucine transport via ABC system (periplasm) (ILEabcpp)
   ATP [cytosol] + H2O [cytosol] + L-Isoleucine [periplasm] -> ADP [cytosol] + H+ [cytosol] + L-Isoleucine [cytosol] + Phosphate [cytosol]
   Genes: k141_55_115 or k141_90_56 or (k141_31_33 and k141_55_115) or (k141_55_115 and k141_70_27)

99. Indole transport via proton symport, irreversible (periplasm) (INDOLEt2pp)
   H+ [periplasm] + Indole [periplasm] -> H+ [cytosol] + Indole [cytosol]
   Genes: k141_118_79 or (k141_118_79 and k141_25_23)

100. Inosine transport in via proton symport (periplasm) (INSt2pp)
   H+ [periplasm] + Inosine [periplasm] -> H+ [cytosol] + Inosine [cytosol]
   Genes: k141_53_55

101. L-alanyl-D-glutamate transport in via proton symport (periplasm) (LALADGLUtpp)
   L-alanine-D-glutamate [periplasm] + H+ [periplasm] -> L-alanine-D-glutamate [cytosol] + H+ [cytosol]
   Genes: k141_53_109

102. L-alanyl-L-glutamate transport in via proton symport (periplasm) (LALALGLUtpp)
   L-alanine-L-glutamate [periplasm] + H+ [periplasm] -> L-alanine-L-glutamate [cytosol] + H+ [cytosol]
   Genes: k141_53_109

103. Lactose transport via proton aniport (periplasm) (LCTSt3ipp)
   H+ [periplasm] + Lactose [cytosol] -> H+ [cytosol] + Lactose [periplasm]
   Genes: k141_56_28

104. L-leucine transport via ABC system (periplasm) (LEUabcpp)
   ATP [cytosol] + H2O [cytosol] + L-Leucine [periplasm] -> ADP [cytosol] + H+ [cytosol] + L-Leucine [cytosol] + Phosphate [cytosol]
   Genes: k141_31_33 or k141_55_115 or k141_90_56 or (k141_31_33 and k141_55_115) or (k141_55_115 and k141_70_27)

105. L-Lyxose transport via proton symport (periplasm) (LYXt2pp)
   H+ [periplasm] + L-Lyxose [periplasm] -> H+ [cytosol] + L-Lyxose [cytosol]
   Genes: k141_19_87

106. L-lactate reversible transport via proton symport (periplasm) (L_LACt2rpp)
   H+ [periplasm] + L-Lactate [periplasm] -> H+ [cytosol] + L-Lactate [cytosol]
   Genes: k141_20_57

107. Maltohexaose transport via ABC system (periplasm) (MALTHXabcpp)
   ATP [cytosol] + H2O [cytosol] + Maltohexaose [periplasm] -> ADP [cytosol] + H+ [cytosol] + Maltohexaose [cytosol] + Phosphate [cytosol]
   Genes: k141_20_30 or k141_79_15

108. Maltose transport via ABC system (periplasm) (MALTabcpp), EC 3.6.3.19
   ATP [cytosol] + H2O [cytosol] + Maltose [periplasm] -> ADP [cytosol] + H+ [cytosol] + Maltose [cytosol] + Phosphate [cytosol]
   Genes: k141_20_30 or k141_79_15

109. Maltose transport via PEP:Pyr PTS (periplasm) (MALTptspp)
   Maltose [periplasm] + Phosphoenolpyruvate [cytosol] -> Maltose 6'-phosphate [cytosol] + Pyruvate [cytosol]
   Genes: k141_88_42

110. Malate transport via proton symport (3 H) (periplasm) (MALt2_3pp)
   3 H+ [periplasm] + L-Malate [periplasm] -> 3 H+ [cytosol] + L-Malate [cytosol]
   Genes: k141_40_7

111. D-mannose transport via PEP:Pyr PTS (periplasm) (MANptspp)
   D-Mannose [periplasm] + Phosphoenolpyruvate [cytosol] -> D-Mannose 6-phosphate [cytosol] + Pyruvate [cytosol]
   Genes: k141_88_42

112. Methanol reversible transport via diffusion (periplasm) (MEOHtrpp)
   Methanol [periplasm] <-> Methanol [cytosol]
   Genes: none (spontaneous)

113. L-methionine transport via ABC system (periplasm) (METabcpp)
   ATP [cytosol] + H2O [cytosol] + L-Methionine [periplasm] -> ADP [cytosol] + H+ [cytosol] + L-Methionine [cytosol] + Phosphate [cytosol]
   Genes: k141_90_56 or k141_92_114 or (k141_7_25 and k141_92_114) or (k141_7_26 and k141_92_114)

114. Magnesium transport in via proton symport (periplasm) (MGt2pp)
   H+ [periplasm] + Magnesium [periplasm] -> H+ [cytosol] + Magnesium [cytosol]
   Genes: k141_22_19

115. Passive diffusion (M_XYLtpp)
   M-Xylene [periplasm] <-> M-Xylene [cytosol]

116. Nitrogen exchange, diffusion (periplasm) (N2trpp)
   Nitrogen [periplasm] <-> Nitrogen [cytosol]

117. Ammonia transport out via proton antiport (NH4t3pp)
   H+ [periplasm] + Ammonium [cytosol] -> H+ [cytosol] + Ammonium [periplasm]
   Genes: k141_92_123

118. Nitrate transport via ABC system (periplasm) (NO3abcpp), EC 3.6.3.26
   ATP [cytosol] + H2O [cytosol] + Nitrate [periplasm] -> ADP [cytosol] + H+ [cytosol] + Nitrate [cytosol] + Phosphate [cytosol]
   Genes: k141_97_208

119. Nitrate transport in via proton symport (periplasm) (NO3t2pp)
   H+ [periplasm] + Nitrate [periplasm] -> H+ [cytosol] + Nitrate [cytosol]
   Genes: k141_108_36

120. Ornithine transport via ABC system (periplasm) (ORNabcpp), EC 3.6.3.21
   ATP [cytosol] + H2O [cytosol] + Ornithine [periplasm] -> ADP [cytosol] + H+ [cytosol] + Ornithine [cytosol] + Phosphate [cytosol]
   Genes: k141_118_11

121. Phosphatidate transport via ABC system (n-C12:0, periplasm) (PA120abcpp)
   ATP [cytosol] + H2O [cytosol] + 1,2-didodecanoyl-sn-glycerol 3-phosphate [cytosol] -> ADP [cytosol] + H+ [cytosol] + 1,2-didodecanoyl-sn-glycerol 3-phosphate [periplasm] + Phosphate [cytosol]
   Genes: k141_118_32

122. Phosphatidate transport via ABC system (n-C14:0, periplasm) (PA140abcpp)
   ATP [cytosol] + H2O [cytosol] + 1,2-ditetradecanoyl-sn-glycerol 3-phosphate [cytosol] -> ADP [cytosol] + H+ [cytosol] + 1,2-ditetradecanoyl-sn-glycerol 3-phosphate [periplasm] + Phosphate [cytosol]
   Genes: k141_118_32